AGORA2 Cutibacterium acnes HL005PA1: Galactose metabolism
Organism: Cutibacterium acnes HL005PA1
8 reactions and 13 genes.

- 2-Dehydro-3-deoxy-D-galactonate 6-phosphate <-> Glyceraldehyde 3-phosphate + Pyruvate in the cytosol. 2-dehydro-3-deoxy-6-phosphogalactonate aldolase (EC 4.1.2.21), encoded by WP_002517487.1 or HMPREF9594_RS09685. MetaNetX MNXR55208.
- 3-Ketolactose + H2O <-> 3-Keto-beta-D-galactose + beta D-glucose in the cytosol. 3-Ketolactose galactohydrolase, encoded by HMPREF9594_RS04100 or WP_002516535.1.
- H2O + Lactose -> D-Galactose + D-glucose in the cytosol. b-galactosidase (EC 3.2.1.23), encoded by (WP_002516535.1 or HMPREF9594_RS04100) or (HMPREF9594_RS04100 or WP_002516535.1). MetaNetX MNXR93705.
- ATP + D-Galactose -> ADP + D-galactopyranose 1-phosphate + H+ in the cytosol. Galactokinase (EC 2.7.1.6), encoded by WP_002515823.1 or WP_002519720.1 or HMPREF9594_RS05560 or HMPREF9594_RS07905. MetaNetX MNXR32659.
- D-galactopyranose 1-phosphate + UDPglucose <-> D-Glucose 1-phosphate + UDP-D-galactose(2-) in the cytosol. UDPglucose-Hexose-1-Phosphate Uridylyltransferase (EC 2.7.7.12), no gene assigned. KEGG R00955; MetaNetX MNXR105090.
- D-Glucose 1-phosphate + H+ + UTP <-> Diphosphate + UDPglucose in the cytosol. UTP-Glucose-1-Phosphate Uridylyltransferase (EC 2.7.7.9), encoded by HMPREF9594_RS10665 or WP_002516708.1. MetaNetX MNXR69105.
- UDPglucose <-> UDP-D-galactose(2-) in the cytosol. UDPglucose 4-Epimerase (EC 5.1.3.2), encoded by HMPREF9594_RS08530. KEGG R00291; MetaNetX MNXR105057.
- 1,4-Lactone + H2O <-> 4-Hydroxyacid + H+ in the cytosol. 1,4-Lactone hydroxyacylhydrolase, encoded by WP_002520081.1 or WP_002534223.1.